NT5011 (franciscozorrilla/melanie_screen_GEMs): Folate Metabolism
Organism: an organism or community that the file does not name
11 reactions and 7 genes.
The model file names no subsystems; reactions are grouped by the subsystem or pathway that their identifiers have in BiGG, VMH, KEGG or MetaCyc, so a group may be only a fragment of its pathway.

reaction | equation | compartment | EC | gene rule | PMID
FTHFLi: Formate-tetrahydrofolate ligase | ATP + Formate + 5,6,7,8-Tetrahydrofolate → 10-Formyltetrahydrofolate + ADP + Phosphate | cytosol | 6.3.4.3 | NZ_LR027880_1_1938 | -
MTHFC: Methenyltetrahydrofolate cyclohydrolase | H2O + 5,10-Methenyltetrahydrofolate ⇌ 10-Formyltetrahydrofolate + H+ | cytosol | 3.5.4.9 | NZ_LR027880_1_1075 or NZ_LR027880_1_1076 or NZ_LR027880_1_1938 | -
GCALDD: Glycolaldehyde dehydrogenase | Glycolaldehyde + H2O + NAD+ → Glycolate + 2 H+ + NADH | cytosol | 1.2.1.21 | - | -
MTHFD: Methylenetetrahydrofolate dehydrogenase (NADP) | 5,10-Methylenetetrahydrofolate + NADP+ ⇌ 5,10-Methenyltetrahydrofolate + NADPH | cytosol | 1.5.1.5 | NZ_LR027880_1_1075 | -
THFAT: Tetrahydrofolate aminomethyltransferase | H2O + 5,10-Methenyltetrahydrofolate → 5-Formyltetrahydrofolate + H+ | cytosol | 2.1.2.10 | NZ_LR027880_1_886 | -
FTHFCL: 5 formethyltetrahydrofolate cyclo ligase | 5-Formyltetrahydrofolate + ATP → ADP + 5,10-Methenyltetrahydrofolate + Phosphate | cytosol | 6.3.3.2 | NZ_LR027880_1_1782 | -
MTHFR2: 5,10-methylenetetrahydrofolate reductase (NADH) | 2 H+ + 5,10-Methylenetetrahydrofolate + NADH → 5-Methyltetrahydrofolate + NAD+ | cytosol | 1.5.1.20 | NZ_LR027880_1_1516 | -
MTHFR2_1: 5,10-methylenetetrahydrofolate reductase (NADH) | H+ + 5,10-Methylenetetrahydrofolate + NADH → 5-Methyltetrahydrofolate + NAD+ | cytosol | 1.5.1.20 | NZ_LR027880_1_1516 | -
MTHFR3: 5 10 methylenetetrahydrofolatereductase  NADPH | 2 H+ + 5,10-Methylenetetrahydrofolate + NADPH → 5-Methyltetrahydrofolate + NADP+ | cytosol | 1.5.1.20 | NZ_LR027880_1_1516 | -
DHFOR2: Dihydrofolate reductase | 7,8-Dihydrofolate + NADP+ ⇌ NADPH + Folate | cytosol | - | NZ_LR027880_1_916 | -
FOLR2: Folate reductase | NADPH + Folate → 7,8-Dihydrofolate + NADP+ | cytosol | 1.5.1.3 | NZ_LR027880_1_916 | -